Achromobacter xylosoxidans GCA_022488545.1 (cristalzucsd/Achromobacter_xylosoxidans): Reactions with no subsystem
Organism: Achromobacter xylosoxidans
19 reactions and 9 genes.

1. Superoxide dismutase (SPODMpp), EC 1.15.1.1
   2 H+ + 2 Superoxide anion → O2 + Hydrogen peroxide  (periplasm)
   Genes: G_MCH4583786__46__1 [MCH4583786.1] or G_MCH4583786__46__1 [MCH4583786.1] or G_MCH4578554__46__1 [MCH4578554.1] or G_MCH4578225__46__1 [MCH4578225.1]
   Rhea 20696, 20699; KEGG R00275; MetaNetX MNXR104498

2. Aminopeptidase (AMPEP42)
   H2O + L alanylglycine ⇌ L-Alanine + Glycine  (cytoplasm)

3. E. coli biomass objective function (iML1515) - core - with 75.37 GAM estimate (BIOMASS_core)
   0.000714625 10-Formyltetrahydrofolate [cytoplasm] + 0.000714625 Pyridoxal 5'-phosphate [cytoplasm] + 0.000492846 Two disacharide linked murein units, tripeptide crosslinked tetrapeptide (A2pm->D-ala) (middle of chain) [periplasm] + 0.192098 L-Threonine [cytoplasm] + 0.000714625 Reduced glutathione [cytoplasm] + 0.000714625 Thiamine diphosphate [cytoplasm] + 0.000255337 Nickel [cytoplasm] + 0.000546247 Manganese [cytoplasm] + 2.24322e-05 Molybdopterin guanine dinucleotide [cytoplasm] + 0.000714625 Siroheme [cytoplasm] + 0.279582 L-Serine [cytoplasm] + 0.176177 CTP [cytoplasm] + 0.000894083 Acetyl-CoA [cytoplasm] + 0.237993 L-Arginine [cytoplasm] + 0.315858 L-Aspartate [cytoplasm] + 0.00109567 Two linked disacharide tripeptide murein units (uncrosslinked, middle of chain) [periplasm] + 0.000714625 5-Methyltetrahydrofolate [cytoplasm] + 0.00586762 Nicotinamide adenine dinucleotide [cytoplasm] + 0.00685773 Magnesium [cytoplasm] + 0.438244 L-Methionine [cytoplasm] + 0.010287 Ammonium [cytoplasm] + 0.000714625 Chorismate [cytoplasm] + 0.000269566 Zinc [cytoplasm] + 0.000714625 Ubiquinol-8 [cytoplasm] + 0.550902 L-Tyrosine [cytoplasm] + 0.0116256 L-Cysteine [cytoplasm] + 0.000714625 S-Adenosyl-L-methionine [cytoplasm] + 0.280834 L-Tryptophan [cytoplasm] + 0.111063 L-Lysine [cytoplasm] + 75.4606 ATP [cytoplasm] + 0.000714625 5,6,7,8-Tetrahydrofolate [cytoplasm] + 0.0197853 DTTP [cytoplasm] + 0.126409 Phosphatidylethanolamine (dihexadecanoyl, n-C16:0) [periplasm] + 0.0303372 Phosphatidylglycerol (dihexadecanoyl, n-C16:0) [periplasm] + 0.302691 Glycogen [cytoplasm] + 0.0417704 DCTP [cytoplasm] + 0.00842653 Cardiolipin (tetrahexadecanoyl, n-C16:0) [periplasm] + 0.000282021 Cardiolipin (tetraoctadec-11-enoyl, n-C18:1) [periplasm] + 0.00423127 Phosphatidylethanolamine (dioctadec-11-enoyl, n-C18:1) [periplasm] + 1.97629e-05 Co2+ [cytoplasm] + 0.0834495 UTP [cytoplasm] + 0.154303 Potassium [cytoplasm] + 0.00530832 Fe2+ [cytoplasm] + 0.0197611 DATP [cytoplasm] + 0.00143246 Nicotinamide adenine dinucleotide phosphate [cytoplasm] + 0.169985 L-Glutamate [cytoplasm] + 0.385286 L-Isoleucine [cytoplasm] + 0.000714625 Heme O [cytoplasm] + 0.00438347 Two linked disacharide tetrapeptide murein units (uncrosslinked, middle of chain) [periplasm] + 0.0839953 L-Glutamine [cytoplasm] + 0.00101551 Phosphatidylglycerol (dioctadec-11-enoyl, n-C18:1) [periplasm] + 0.00617235 Iron (Fe3+) [cytoplasm] + 2.24322e-05 Molybdopterin cytosine dinucleotide [cytoplasm] + 0.166992 L-Alanine [cytoplasm] + 0.537977 L-Phenylalanine [cytoplasm] + 0.000714625 5,10-Methylenetetrahydrofolate [cytoplasm] + 0.000560476 Copper [cytoplasm] + 0.000176253 Undecaprenyl diphosphate [cytoplasm] + 0.0152015 KDO(2)-lipid IV(A) [extracellular] + 70.457 H2O [cytoplasm] + 0.00411464 Calcium [cytoplasm] + 0.0813022 Glycine [cytoplasm] + 9.93425e-05 Malonyl CoA [cytoplasm] + 0.00443805 Two disacharide linked murein units, tetrapeptide corsslinked tetrapeptide (A2pm->D-ala) (middle of chain) [periplasm] + 0.00411464 Chloride [cytoplasm] + 0.00802618 Phosphatidylethanolamine (dihexadec-9enoyl, n-C16:1) [periplasm] + 0.00822014 L-Histidine [cytoplasm] + 2.05534e-05 [2Fe-2S] iron-sulfur cluster [cytoplasm] + 0.000714625 Riboflavin [cytoplasm] + 0.00192628 Phosphatidylglycerol (dihexadec-9-enoyl, n-C16:1) [periplasm] + 0.00342926 Sulfate [cytoplasm] + 0.106617 Putrescine [cytoplasm] + 0.17603 GTP [cytoplasm] + 6.4092e-06 Biotin [cytoplasm] + 0.000714625 Protoheme [cytoplasm] + 0.00107354 Nicotinamide adenine dinucleotide phosphate - reduced [cytoplasm] + 0.241178 L-Valine [cytoplasm] + 0.319096 L-Proline [cytoplasm] + 5.53361e-06 Molybdate [cytoplasm] + 0.000205534 [4Fe-4S] iron-sulfur cluster [cytoplasm] + 0.000144207 Nicotinamide adenine dinucleotide - reduced [cytoplasm] + 0.00184585 Coenzyme A [cytoplasm] + 0.192098 L-Asparagine [cytoplasm] + 0.315858 L-Leucine [cytoplasm] + 0.00054824 Three disacharide linked murein units (tetrapeptide crosslinked tetrapeptide (A2pm->D-ala) & tetrapeptide corsslinked tetrapeptide (A2pm->D-ala)) (middle of chain) [periplasm] + 0.0417354 DGTP [cytoplasm] + 0.000714625 Flavin adenine dinucleotide oxidized [cytoplasm] + 0.000314051 Succinyl-CoA [cytoplasm] + 0.000535079 Cardiolipin (tetrahexadec-9-enoyl, n-C16:1) [periplasm] → 75.3772 H+ [cytoplasm] + 75.3772 ADP [cytoplasm] + 75.3741 Phosphate [cytoplasm] + 0.642056 Diphosphate [cytoplasm]

4. Aminopeptidase (AMPEP122)
   H2O + Ala Gln ⇌ L-Glutamine + L-Alanine  (cytoplasm)

5. Aminopeptidase (AMPEP52)
   H2O + Ala L glu L ⇌ L-Glutamate + L-Alanine  (cytoplasm)

6. Aminopeptidase (AMPEP72)
   H2O + Ala His ⇌ L-Alanine + L-Histidine  (cytoplasm)

7. Aminopeptidase (AMPEP62)
   H2O + Ala Leu ⇌ L-Alanine + L-Leucine  (cytoplasm)

8. Aminopeptidase (AMPEP22)
   H2O + Ala L Thr L ⇌ L-Threonine + L-Alanine  (cytoplasm)

9. Aminopeptidase (AMPEP142)
   H2O + Met L ala L ⇌ L-Methionine + L-Alanine  (cytoplasm)

10. E. coli biomass objective function (iML1515) - WT - with 75.37 GAM estimate (BIOMASS_WT)
   0.000223 10-Formyltetrahydrofolate [cytoplasm] + 0.000223 Pyridoxal 5'-phosphate [cytoplasm] + 0.000605 Two disacharide linked murein units, tripeptide crosslinked tetrapeptide (A2pm->D-ala) (middle of chain) [periplasm] + 0.246506 L-Threonine [cytoplasm] + 0.000223 Adenosylcobalamin [cytoplasm] + 0.000223 Reduced glutathione [cytoplasm] + 0.000223 Thiamine diphosphate [cytoplasm] + 0.000307 Nickel [cytoplasm] + 0.000658 Manganese [cytoplasm] + 7e-06 Molybdopterin guanine dinucleotide [cytoplasm] + 0.000223 Siroheme [cytoplasm] + 0.209684 L-Serine [cytoplasm] + 0.129799 CTP [cytoplasm] + 0.000279 Acetyl-CoA [cytoplasm] + 0.28742 L-Arginine [cytoplasm] + 0.234232 L-Aspartate [cytoplasm] + 0.001345 Two linked disacharide tripeptide murein units (uncrosslinked, middle of chain) [periplasm] + 0.000223 5-Methyltetrahydrofolate [cytoplasm] + 0.001787 Nicotinamide adenine dinucleotide [cytoplasm] + 0.008253 Magnesium [cytoplasm] + 0.149336 L-Methionine [cytoplasm] + 0.012379 Ammonium [cytoplasm] + 0.000223 Chorismate [cytoplasm] + 0.000324 Zinc [cytoplasm] + 0.000223 Ubiquinol-8 [cytoplasm] + 0.133993 L-Tyrosine [cytoplasm] + 0.088988 L-Cysteine [cytoplasm] + 0.000223 S-Adenosyl-L-methionine [cytoplasm] + 0.055234 L-Tryptophan [cytoplasm] + 0.333448 L-Lysine [cytoplasm] + 75.5522 ATP [cytoplasm] + 0.000223 5,6,7,8-Tetrahydrofolate [cytoplasm] + 0.024805 DTTP [cytoplasm] + 0.044164 Phosphatidylethanolamine (dihexadecanoyl, n-C16:0) [periplasm] + 0.010599 Phosphatidylglycerol (dihexadecanoyl, n-C16:0) [periplasm] + 0.154187 Glycogen [cytoplasm] + 0.025612 DCTP [cytoplasm] + 0.002944 Cardiolipin (tetrahexadecanoyl, n-C16:0) [periplasm] + 0.00118 Cardiolipin (tetraoctadec-11-enoyl, n-C18:1) [periplasm] + 0.008151 Core oligosaccharide lipid A [extracellular] + 0.017704 Phosphatidylethanolamine (dioctadec-11-enoyl, n-C18:1) [periplasm] + 2.4e-05 Co2+ [cytoplasm] + 0.140101 UTP [cytoplasm] + 0.18569 Potassium [cytoplasm] + 0.006388 Fe2+ [cytoplasm] + 0.024805 DATP [cytoplasm] + 0.000112 Nicotinamide adenine dinucleotide phosphate [cytoplasm] + 0.255712 L-Glutamate [cytoplasm] + 0.006744 Spermidine [cytoplasm] + 0.282306 L-Isoleucine [cytoplasm] + 0.000223 Heme O [cytoplasm] + 0.005381 Two linked disacharide tetrapeptide murein units (uncrosslinked, middle of chain) [periplasm] + 0.255712 L-Glutamine [cytoplasm] + 0.004249 Phosphatidylglycerol (dioctadec-11-enoyl, n-C18:1) [periplasm] + 0.007428 Iron (Fe3+) [cytoplasm] + 7e-06 Molybdopterin cytosine dinucleotide [cytoplasm] + 0.499149 L-Alanine [cytoplasm] + 0.180021 L-Phenylalanine [cytoplasm] + 0.000223 5,10-Methylenetetrahydrofolate [cytoplasm] + 0.000223 2-Demethylmenaquinol 8 [cytoplasm] + 0.000674 Copper [cytoplasm] + 3e-06 Lipoate (protein bound) [cytoplasm] + 5.5e-05 Undecaprenyl diphosphate [cytoplasm] + 70.0288 H2O [cytoplasm] + 0.004952 Calcium [cytoplasm] + 0.595297 Glycine [cytoplasm] + 3.1e-05 Malonyl CoA [cytoplasm] + 0.005448 Two disacharide linked murein units, tetrapeptide corsslinked tetrapeptide (A2pm->D-ala) (middle of chain) [periplasm] + 0.000223 Menaquinol 8 [cytoplasm] + 0.004952 Chloride [cytoplasm] + 0.03435 Phosphatidylethanolamine (dihexadec-9enoyl, n-C16:1) [periplasm] + 0.092056 L-Histidine [cytoplasm] + 2.5e-05 [2Fe-2S] iron-sulfur cluster [cytoplasm] + 0.000223 Riboflavin [cytoplasm] + 0.008244 Phosphatidylglycerol (dihexadec-9-enoyl, n-C16:1) [periplasm] + 0.004126 Sulfate [cytoplasm] + 0.03327 Putrescine [cytoplasm] + 0.209121 GTP [cytoplasm] + 2e-06 Biotin [cytoplasm] + 0.000223 Protoheme [cytoplasm] + 0.000335 Nicotinamide adenine dinucleotide phosphate - reduced [cytoplasm] + 0.411184 L-Valine [cytoplasm] + 0.214798 L-Proline [cytoplasm] + 7e-06 Molybdate [cytoplasm] + 0.000248 [4Fe-4S] iron-sulfur cluster [cytoplasm] + 4.5e-05 Nicotinamide adenine dinucleotide - reduced [cytoplasm] + 0.000168 Coenzyme A [cytoplasm] + 0.234232 L-Asparagine [cytoplasm] + 0.437778 L-Leucine [cytoplasm] + 0.000223 Enterochelin [cytoplasm] + 0.000673 Three disacharide linked murein units (tetrapeptide crosslinked tetrapeptide (A2pm->D-ala) & tetrapeptide corsslinked tetrapeptide (A2pm->D-ala)) (middle of chain) [periplasm] + 0.025612 DGTP [cytoplasm] + 0.000223 Flavin adenine dinucleotide oxidized [cytoplasm] + 9.8e-05 Succinyl-CoA [cytoplasm] + 0.00229 Cardiolipin (tetrahexadec-9-enoyl, n-C16:1) [periplasm] → 75.3772 H+ [cytoplasm] + 75.3772 ADP [cytoplasm] + 75.3732 Phosphate [cytoplasm] + 0.749831 Diphosphate [cytoplasm]

11. Aminopeptidase (AMPEP92)
   H2O + Gly Met ⇌ L-Methionine + Glycine  (cytoplasm)

12. Aminopeptidase (AMPEP32)
   H2O + Gly Gln ⇌ L-Glutamine + Glycine  (cytoplasm)

13. Glutaredoxin reductase (GRXR), EC 1.8.4.2
   2 Reduced glutathione + Glutaredoxin (oxidized) → Glutaredoxin (reduced) + Oxidized glutathione  (cytoplasm)
   Genes: G_MCH4579777__46__1 [MCH4579777.1]
   MetaNetX MNXR100431

14. DsbD reductase (DSBDR)
   Fused thiol:disulfide interchange protein (oxidized) + Reduced thioredoxin → Fused thiol:disulfide interchange protein (reduced) + Oxidized thioredoxin  (cytoplasm)
   Genes: G_MCH4580452__46__1 [MCH4580452.1] and G_MCH4579777__46__1 [MCH4579777.1]
   MetaNetX MNXR97794

15. NADH peroxidase (NADHPO), EC 1.11.1.1
   H+ + Hydrogen peroxide + Nicotinamide adenine dinucleotide - reduced → Nicotinamide adenine dinucleotide + 2 H2O  (cytoplasm)
   Genes: G_MCH4583866__46__1 [MCH4583866.1]
   Rhea 18510, 18511; KEGG R00090; MetaNetX MNXR101879

16. DsbG:glutathione thiotransferase (DSBGGT)
   Periplasmic disulfide isomerase/thiol-disulphide oxidase (oxidized) + 2 Reduced glutathione → Oxidized glutathione + Periplasmic disulfide isomerase/thiol-disulphide oxidase (reduced)  (periplasm)
   Genes: G_MCH4579305__46__1 [MCH4579305.1]
   MetaNetX MNXR97795

17. DsbC:glutathione thiotransferase (DSBCGT)
   Protein disulfide isomerase II (oxidized) + 2 Reduced glutathione → Protein disulfide isomerase II (reduced) + Oxidized glutathione  (periplasm)
   Genes: G_MCH4581503__46__1 [MCH4581503.1]
   MetaNetX MNXR97793

18. Pyruvate oximation (PYROXIMA)
   Pyruvate + H+ + Hydroxylamine → H2O + Pyruvic oxime  (periplasm)
   Genes: none (spontaneous)

19. Pyruvic oxime dioxygenase (POD)
   O2 + Pyruvic oxime → Pyruvate + 2 H+ + Nitrite  (periplasm)
   Genes: G_MCH4583966__46__1 [MCH4583966.1]

Genes: G_MCH4583786__46__1, G_MCH4578554__46__1, G_MCH4578225__46__1, G_MCH4579777__46__1, G_MCH4580452__46__1, G_MCH4583866__46__1, G_MCH4579305__46__1, G_MCH4583966__46__1, G_MCH4581503__46__1